AGORA2 Bacillus cereus BAG6O 1: Vitamin B12 metabolism
Organism: Bacillus cereus BAG6O 1
12 reactions and 10 genes.

1. Cobinamide adenyltransferase (CBIAT), EC 2.5.1.17
   ATP + Cobinamide + H+ <=> Adenosyl cobinamide + triphosphate(5-)  (cytosol)

2. Adenosyl cobinamide kinase (ADOCBIK), EC 2.7.1.156
   Adenosyl cobinamide + ATP => Adenosyl cobinamide phosphate + ADP + H+  (cytosol)

3. Adenosyl cobinamide phosphate guanyltransferase (ACBIPGT), EC 2.7.1.156
   Adenosyl cobinamide phosphate + GTP + H+ => Adenosine-GDP-cobinamide + Diphosphate  (cytosol)

4. Adenosylcobalamin 5-phosphate synthase (ADOCBLS), EC 3.1.3.73
   Adenosine-GDP-cobinamide + N1-(alpha-D-ribosyl)-5,6-dimethylbenzimidazole => Adenosylcobalamin + GMP + H+  (cytosol)

5. precorrin-5 C1-methyltransferase (CPC5MT), EC 2.1.1.-
   S-Adenosyl-L-methionine + cobalt-precorrin 5 + H2O => Acetaldehyde + S-Adenosyl-L-homocysteine + cobalt-precorrin 6 + H+  (cytosol)
   Genes: WP_000428841.1 or IEK_RS20995

6. S adenosyl L methionine precorrin 1 C methyltransferase (P1CM)
   S-Adenosyl-L-methionine + Precorrin 1 <=> S-Adenosyl-L-homocysteine + dihydrosirohydrochlorin  (cytosol)
   Genes: IEK_RS19870 or IEK_RS16655

7. S adenosyl L methionine uroporphyrinogen III C methyltransferase (UPP3MT3)
   S-Adenosyl-L-methionine + Uroporphyrinogen III <=> S-Adenosyl-L-homocysteine + H+ + Precorrin 1  (cytosol)
   Genes: IEK_RS16655 or IEK_RS19870

8. sirohydrochlorin dehydrogenase (NAD) (SHCHD2), EC 1.3.1.76, 2.1.1.107
   dihydrosirohydrochlorin + NAD+ => H+ + NADH + sirohydrochlorin  (cytosol)
   Genes: 1053192.3.3391_2.peg or 1053192.3.3393_1.peg or 1053192.3.4054_1.peg or 1053192.3.4056_2.peg

9. sirohydrochlorin ferrochelatase (SHCHF), EC 2.1.1.107, 1.3.1.76, 4.99.1.4
   Fe2+ + sirohydrochlorin => 3 H+ + Siroheme  (cytosol)

10. Oxygen Independent coproporphyrinogen-III oxidase (CPPPGO2), EC 1.3.99.22
   2 S-Adenosyl-L-methionine + Coproporphyrinogen III => 2 CO2 + 2 5-Deoxyadenosine + 2 L-methionine + Protoporphyrinogen IX  (cytosol)
   Genes: IEK_RS22410

11. cob(I)yrinic acid a,c-diamide adenosyltransferase (CYRDAAT), EC 2.5.1.17
   ATP + Cob(I)yrinate a,c diamide + H+ => Adenosyl cobyrinate diamide + triphosphate(5-)  (cytosol)
   Genes: 1053192.3.4001_30.peg

12. alpha-ribazole 5-phosphate phosphatase (RZ5PP), EC 3.1.3.-
   N1-(5-Phospho-alpha-D-ribosyl)-5,6-dimethylbenzimidazole + H2O => phosphate + N1-(alpha-D-ribosyl)-5,6-dimethylbenzimidazole  (cytosol)